Lipopolysaccharide biosynthesis in Salmonella enterica subsp. enterica serovar Typhimurium str. 798
Subsystem of Path2Models BMID000000141244, a genome-scale metabolic model of Salmonella enterica subsp. enterica serovar Typhimurium str. 798. It holds 23 reactions and 31 genes.
The model assigns no subsystems; reactions are grouped by the KEGG pathway of their KEGG reaction, so a group may be only a fragment of its pathway. Arrows are two-way because the pipeline did not curate directions.

reaction | equation | compartment | EC | gene rule | PMID
MNXR59306_i: UDP-N-acetyl-D-glucosamine:lipopolysaccharide N-acetylglucosaminyltransferase | UDP + a N-acetyl-D-glucosaminyl-lipopolysaccharide <=> 1-acyl-sn-glycero-3-phosphoserine + UDP-N-acetyl-alpha-D-glucosamine(2-) | intracellular | 2.4.1.56 | UMN798_4034 | -
MNXR59307_i: UDPgalactose:lipopolysaccharide 3-alpha-D-galactosyltransferase | UDP + 3-alpha-D-Galactosyl-[lipopolysaccharide glucose] <=> 1-acyl-sn-glycero-3-phosphoserine + UDP-alpha-D-galactose | intracellular | 2.4.1.44 | UMN798_4038 | -
MNXR59304_i: UDPglucose:lipopolysaccharide glucosyltransferase | UDP + D-glucosyllipopolysaccharide <=> 1-acyl-sn-glycero-3-phosphoserine + UDP-D-glucose(2-) | intracellular | 2.4.1.-, 2.4.1.58 | UMN798_4037 | -
MNXR36064_i: (R)-3-Hydroxytetradecanoly-[acyl-carrier-protein]:UDP-N-acetyl-glucosamine 3-O-(3-hydroxytetradecanoyl)transferase | UDP-3-O-[(3R)-3-hydroxytetradecanoyl]-N-acetyl-alpha-D-glucosamine + holo-[acyl-carrier protein] <=> (3R)-3-Hydroxytetradecanoyl-[acyl-carrier protein] + UDP-N-acetyl-alpha-D-glucosamine(2-) | intracellular | 2.3.1.129 | UMN798_0249 | -
MNXR36061_i: (3R)-3-hydroxymyristoyl-[acyl-carrier protein]:UDP-3-O-[(3R)-3-hydroxymyristoyl]-alpha-D-glucosamine N-acetyltransferase | UDP-2,3-bis(3-hydroxytetradecanoyl)-D-glucosamine(2-) + holo-[acyl-carrier protein] <=> (3R)-3-Hydroxytetradecanoyl-[acyl-carrier protein] + UDP-3-O-[(3R)-3-hydroxytetradecanoyl]-D-glucosamine(1-) | intracellular | 2.3.1.191 | UMN798_0247 | -
MNXR56025_i: UDP-3-O-[(3R)-3-hydroxymyristoyl]-N-acetylglucosamine amidohydrolase | H2O + UDP-3-O-[(3R)-3-hydroxytetradecanoyl]-N-acetyl-alpha-D-glucosamine <=> UDP-3-O-[(3R)-3-hydroxytetradecanoyl]-D-glucosamine(1-) + acetate | intracellular | 3.5.1.108 | UMN798_0147 or MetaCyc_GH9O_167_MONOMER | -
MNXR4759_i: D-glycero-beta-D-manno-heptose-7-phosphate aldose-ketose-isomerase | sedoheptulose 7-phosphate(2-) <=> D-glycero-beta-D-manno-heptose 7-phosphate | intracellular | 5.3.1.28 | UMN798_0340 | -
MNXR2785_i: ATP:D-glycero-beta-D-manno-heptose 7-phosphate 1-phosphotransferase | H(+) + D-glycero-beta-D-manno-heptose 1,7-bisphosphate + ADP <=> D-glycero-beta-D-manno-heptose 7-phosphate + ATP | intracellular | 2.7.1.167 | UMN798_3481 | -
MNXR2786_i: D-glycero-beta-D-manno-heptose 1,7-bisphosphate 7-phosphohydrolase | D-glycero-beta-D-manno-heptose 1,7-bisphosphate + H2O <=> D-glycero-beta-D-manno-heptose 1-phosphate + phosphate | intracellular | 3.1.3.82 | UMN798_0270 or MetaCyc_GH9O_313_MONOMER | -
MNXR55602_i: ATP:D-glycero-beta-D-manno-heptose 1-phosphate adenylyltransferase | H(+) + D-glycero-beta-D-manno-heptose 1-phosphate + ATP <=> diphosphate(3-) + ADP-D-glycero-D-manno-heptose(2-) | intracellular | 2.7.7.70 | UMN798_3481 or MetaCyc_GH9O_3985_MONOMER | -
MNXR55011_i: ADP-D-glycero-D-manno-heptose 6-epimerase | ADP-D-glycero-D-manno-heptose(2-) <=> ADP-L-glycero-beta-D-manno-heptose | intracellular | 5.1.3.20 | UMN798_4030 or MetaCyc_GH9O_4596_MONOMER | -
MNXR3174_i: CTP:3-deoxy-D-manno-octulosonate cytidylyltransferase | H(+) + diphosphate(3-) + CMP-3-deoxy-D-manno-octulosonate <=> CTP(3-) + 3-deoxy-D-manno-octulosonate | intracellular | 2.7.7.38 | UMN798_1027 or MetaCyc_GH9O_2523_MONOMER | -
MNXR3175_i: 3-Deoxy-D-manno-octulosonate-8-phosphate 8-phosphohydrolase | phosphate + 3-deoxy-D-manno-octulosonate <=> 8-phosphonato-3-deoxy-D-manno-oct-2-ulosonate(3-) + H2O | intracellular | 3.1.3.45 | UMN798_3608 or MetaCyc_GH9O_4124_MONOMER | -
MNXR3176_i: phosphoenolpyruvate:D-arabinose-5-phosphate C-(1-carboxyvinyl)transferase (phosphate-hydrolysing, 2-carboxy-2-oxoethyl-forming) | D-arabinose 5-phosphate + H2O + phosphoenolpyruvate <=> 8-phosphonato-3-deoxy-D-manno-oct-2-ulosonate(3-) + phosphate | intracellular | 2.5.1.55, 4.1.2.16 | UMN798_1864 or MetaCyc_GH9O_1455_MONOMER | -
MNXR26675_i: R05075 | holo-[acyl-carrier protein] + Kdo2-lipid A(6-) <=> (KDO)2-(lauroyl)-lipid IVA + myristoyl-[acyl-carrier protein] | intracellular | 2.3.1.- | UMN798_1991 | -
MNXR37169_i: R05146 | (KDO)2-(lauroyl)-lipid IVA + holo-[acyl-carrier protein] <=> a dodecanoyl-[acp] + (KDO)2-lipid IVA | intracellular | 2.3.1.- | UMN798_1201 or MetaCyc_GH9O_2373_MONOMER | -
MNXR3620_i: CMP-3-deoxy-D-manno-oct-2-ulosonate:(KDO)-lipid IVA 3-deoxy-D-manno-oct-2-ulosonate transferase | H(+) + CMP + (KDO)2-lipid IVA <=> (KDO)-lipid IVA + CMP-3-deoxy-D-manno-octulosonate | intracellular | 2.4.99.13 | UMN798_4045 or MetaCyc_GH9O_4612_MONOMER | -
MNXR3619_i: CMP-3-deoxy-D-manno-oct-2-ulosonate:lipid IVA 3-deoxy-D-manno-oct-2-ulosonate transferase | H(+) + (KDO)-lipid IVA + CMP <=> lipid IVA(4-) + CMP-3-deoxy-D-manno-octulosonate | intracellular | 2.4.99.12 | UMN798_4045 or MetaCyc_GH9O_4612_MONOMER | -
MNXR5010_i: ATP:2,3,2',3'-tetrakis(3-hydroxytetradecanoyl)-D-glucosaminyl-beta-D-1,6-glucosaminyl-alpha-phosphate 4-O'-phosphotransferase | H(+) + lipid IVA(4-) + ADP <=> lipid A disaccharide + ATP | intracellular | 2.7.1.130 | UMN798_1024 or MetaCyc_GH9O_2526_MONOMER | -
MNXR55674_i: UDP-2,3-bis(3-hydroxytetradecanoyl)glucosamine:2,3-bis-(3-hydroxytetradecanoyl)-alpha-D-glucosaminyl-1-phosphate 2,3-bis(3-hydroxytetradecanoyl)-glucosaminyltransferase | H(+) + lipid A disaccharide + UDP <=> UDP-2,3-bis(3-hydroxytetradecanoyl)-D-glucosamine(2-) + lipid X(2-) | intracellular | 2.4.1.182 | UMN798_0250 or MetaCyc_GH9O_292_MONOMER | -
MNXR5314_i: UDP-2,3-bis[(3R)-3-hydroxymyristoyl]-alpha-D-glucosamine 2,3-bis[(3R)-3-hydroxymyristoyl]-beta-D-glucosaminyl 1-phosphate phosphohydrolase | 2 H(+) + lipid X(2-) + UMP(2-) <=> UDP-2,3-bis(3-hydroxytetradecanoyl)-D-glucosamine(2-) + H2O | intracellular | 3.6.1.54 | UMN798_0581 or MetaCyc_GH9O_3022_MONOMER | -
MNXR9056_i: D-glycero-alpha-D-manno-heptose 1,7-bisphosphate 7-phosphohydrolase | H2O + D-glycero-alpha-D-manno-heptose 1,7-bisphosphate <=> D-glycero-alpha-D-manno-heptose 1-phosphate + phosphate | intracellular | 3.1.3.83 | UMN798_0270 | -
MNXR19003_i: D-glycero-alpha-D-manno-heptose 7-phosphate aldose-ketose-isomerase | sedoheptulose 7-phosphate(2-) <=> D-glycero-alpha-D-manno-heptose 7-phosphate | intracellular | 5.3.1.28 | UMN798_0340 | -

Genes: UMN798_1027, MetaCyc_GH9O_2523_MONOMER, UMN798_3608, MetaCyc_GH9O_4124_MONOMER, UMN798_1024, MetaCyc_GH9O_2526_MONOMER, UMN798_4034, UMN798_0250, MetaCyc_GH9O_292_MONOMER, UMN798_4038, UMN798_4037, UMN798_0340, UMN798_0270, MetaCyc_GH9O_313_MONOMER, UMN798_3481, MetaCyc_GH9O_3985_MONOMER, UMN798_1201, MetaCyc_GH9O_2373_MONOMER, UMN798_1991, UMN798_4045, MetaCyc_GH9O_4612_MONOMER, UMN798_4030, MetaCyc_GH9O_4596_MONOMER, UMN798_0581, MetaCyc_GH9O_3022_MONOMER, UMN798_1864, MetaCyc_GH9O_1455_MONOMER, UMN798_0247, UMN798_0147, MetaCyc_GH9O_167_MONOMER, UMN798_0249